Pathway: Styrene degradation - Sphingorhabdus sp. SMR4y
KEGG pathway sfla00643
Organism: Sphingorhabdus sp. SMR4y (Prokaryotes > Bacteria > Alphaproteobacteria > Sphingorhabdus)
Projected from a reference pathway through KEGG orthologs, so not all of it need apply to this organism.
Class: Metabolism > Xenobiotics biodegradation and metabolism

Reactions
  4-Fumarylacetoacetate => Fumarate + Acetoacetate. Acetoacetate + Fumarate <=> 4-Fumarylacetoacetate + H2O (R01364, EC 3.7.1.2). Catalysed by fumarylacetoacetate (FAA) hydrolase: SPHFLASMR4Y_02688, SPHFLASMR4Y_02991.
  Acrylamide => Acrylic acid. Acrylic acid + Ammonia <=> Acrylamide + H2O (R05551, EC 3.5.1.4). Catalysed by amidase: gatA (SPHFLASMR4Y_02188).
  Phenylacetaldehyde => Phenylacetic acid. Phenylacetaldehyde + NAD+ + H2O <=> Phenylacetic acid + NADH + H+ (R02536, EC 1.2.1.39). Catalysed by phenylacetaldehyde dehydrogenase: gabD (SPHFLASMR4Y_02614), gabD (SPHFLASMR4Y_02619).
  2-Phenylacetamide => Phenylacetic acid. 2-Phenylacetamide + H2O <=> Phenylacetic acid + Ammonia (R02540, EC 3.5.1.4). Catalysed by amidase: gatA.
